Selenoamino acid metabolism in Escherichia coli O104 H4 str 2011C 3493
Subsystem of AGORA2 Escherichia coli O104 H4 str 2011C 3493, a genome-scale metabolic model of Escherichia coli O104 H4 str 2011C 3493, version 2.01. It holds 3 reactions and 5 genes.

1. Se-Adenosylselenohomocysteine Hydrolase, EC 3.3.1.1
   H2O + Se-Adenosylselenohomocysteine -> Adenosine + Selenohomocysteine  (cytosol)
   Genes: YP_006780395.1

2. Selenate Adenylyltransferase, EC 2.7.7.4
   ATP + H+ + selenate -> Adenylylselenate + Diphosphate  (cytosol)
   Genes: YP_006778550.1

3. Selenophosphate Synthase, EC 2.7.9.3
   ATP + H2O + Selenide -> AMP + phosphate + Selenophosphate  (cytosol)
   Genes: O3K_11140 or (YP_006778930.1 or YP_006777118.1)